Pyruvate metabolism I: anaplerotic reactions, PEP in Staphylococcus aureus subsp. aureus MW2
Subsystem of Staphylococcus_aureus_subsp._aureus_MW2_SEED_model (yw595/SEED), a genome-scale metabolic model of Staphylococcus aureus subsp. aureus MW2. It holds 4 reactions and 4 genes.

- NADP + L-Malate → NADPH + CO2 + Pyruvate in the cytosol. (S)-Malate:NADP+ oxidoreductase(oxaloacetate-decarboxylating) (EC 1.1.1.39), encoded by peg.1645.
- ATP + Pyruvate + H2CO3 ⇌ ADP + Phosphate + Oxaloacetate + H+ in the cytosol. Pyruvate:carbon-dioxide ligase (ADP-forming) (EC 6.4.1.1), encoded by peg.997.
- ATP + Oxaloacetate + H+ → ADP + CO2 + Phosphoenolpyruvate in the cytosol. ATP:oxaloacetate carboxy-lyase (transphosphorylating) (EC 4.1.1.49), encoded by peg.1729.
- ATP + Pyruvate ⇌ ADP + Phosphoenolpyruvate in the cytosol. ATP:pyruvate O2-phosphotransferase (EC 2.7.1.40), encoded by peg.1641.